One subsystem of iMiceBrain_APOE_annotated_FINAL (BaloniLab/iMiceBrain), a genome-scale metabolic model of Mus musculus: 104 reactions and 95 genes.

reaction | equation | compartment | EC | gene rule | PMID
Spontaneous reaction | H2O + Thiosulfate -> 2 H+ + Sulfate + Hydrosulfide | cytoplasm | - | - | -
Acetate:CoA ligase (AMP-forming) Pyruvate metabolism EC:6.2.1.1 | H+ + ATP + Acetate -> Diphosphate + Acetyl Adenylate | cytoplasm | 6.2.1.1 | Acss2 or Acss1 | -
Acetyl adenylate:CoA ligase (AMP-forming) Pyruvate metabolism EC:6.2.1.1 | CoA + Acetyl Adenylate -> H+ + AMP + Acetyl Coenzyme A | cytoplasm | 6.2.1.1 | Acss2 or Acss1 | -
(5-Glutamyl)-Peptide:Amino-Acid 5-Glutamyltransferase Cyanoamino Acid Metabolism | 2 H+ + L-Glutamate + L-3-Cyanoalanine -> H2O + Gamma-Glutamyl-3-Aminopropiononitrile + CO2 | extracellular | - | Ggt5 or Ggt1 or Ggt7 or Ggt6 or ((Ggt5 or Ggt1 or Ggt7 or Ggt6) and Ggt1) | -
Propanoate:CoA ligase (AMP-forming) Propanoate metabolism EC:6.2.1.1 EC:6.2.1.17 | H+ + Propionate + ATP -> Propinol Adenylate + Diphosphate | mitochondrion | - | Acss3 or Acss2 or Acss1 | -
Propinol Adenylate:Coa Ligase (AMP-Forming) | CoA + Propinol Adenylate -> H+ + Propanoyl Coenzyme A + AMP | mitochondrion | - | Acss3 or Acss2 or Acss1 | -
Aldehyde:NADP+ oxidoreductase Phenylalanine metabolism EC:1.2.1.5 | H2O + NADP+ + Phenylacetaldehyde -> 2 H+ + NADPH + Phenylacetate | mitochondrion | 1.2.1.19, 1.2.1.5 | Aldh3b1 or Aldh3a1 or Aldh3b3 or Aldh3b2 or Aldh1a3 | -
Propanoate:CoA ligase (AMP-forming) Propanoate metabolism EC:6.2.1.1 EC:6.2.1.17 | H+ + ATP + Propionate -> Diphosphate + Propinol Adenylate | cytoplasm | - | Acss3 or Acss2 or Acss1 | -
Propinol Adenylate:Coa Ligase (AMP-Forming) Ec:6.2.1.17 Ec:6.2.1.1 | CoA + Propinol Adenylate -> H+ + AMP + Propanoyl Coenzyme A | cytoplasm | - | Acss3 or Acss2 or Acss1 | -
D-Glyceraldehyde dehydrogenase | H2O + NAD+ + D-Glyceraldehyde <-> 2 H+ + NADH + D-Glycerate | cytoplasm | 1.2.1.3 | Aldh3a2 or Aldh2 or Aldh1b1 or Aldh9a1 or Aldh7a1 | -
Glycerate kinase | ATP + D-Glycerate -> H+ + ADP + 3-Phospho-D-Glycerate | cytoplasm | 2.7.1.31 | Glyctk | -
3-Hydroxy-2-Methylpropanoyl Coenzyme A Hydrolase | H2O + 3-Hydroxyisobutyryl Coenzyme A -> H+ + CoA + 3-Hydroxy-2-Methylpropanoate | mitochondrion | - | Hibch | -
Inorganic diphosphatase, endoplasmic reticulum | H2O + Diphosphate -> H+ + 2 Orthophosphate | endoplasmic Reticulum | 3.6.1.1 | G6pc1 or G6pc3 or G6pc2 | -
R group phosphotase 1 | ATP + CoA + R Total -> Diphosphate + AMP + R Total Coenzyme A | cytoplasm | - | - | -
HCO3 equilibration reaction | H2O + CO2 -> H+ + Bicarbonate | mitochondrion | 4.2.1.1 | Ca5a or Ca5b | -
HCO3 equilibration reaction, extracellular | H2O + CO2 <-> H+ + Bicarbonate | extracellular | 4.2.1.1 | Ca12 or Ca2 or Ca9 or Ca14 or Ca6 or Ca1 or Ca4 or Ca7 or Ca8 or Ca13 | -
D-Galactosyl-N-acetyl-D-galactosaminyl-(N-acetylneuraminyl)-D- galactosyl-D-glucosylceramide galactohydrolase EC:3.2.1.23 | H2O + Gm1-Pool -> D-Galactose + Gm2-Pool | extracellular | - | Glb1 | -
3-Ketolactose galactohydrolase Galactose metabolism EC:3.2.1.23 | H2O + 3-Ketolactose -> D-Glucose + 3-Keto-Beta-D-Galactose | extracellular | 3.2.1.23 | Glb1 | -
HCO3 equilibration reaction | H2O + CO2 <-> H+ + Bicarbonate | cytoplasm | 4.2.1.1 | Ca3 or Ca12 or Ca13 or Ca4 or Ca7 or Ca14 or Ca1 or Ca9 or Ca2 or Ca6 | -
R group phosphotase 3 | ATP + CoA + R Total 3 Position -> Diphosphate + AMP + R Total 3 Coenzyme A | cytoplasm | - | - | -
Isocitrate hydro-lyase Citrate cycle (TCA cycle) / Glyoxylate and dicarboxylate metabolism EC:4.2.1.3 | Isocitric Acid -> H2O + Cis-Aconitate | mitochondrion | - | Aco2 or Aco1 | -
Citrate hydro-lyase Citrate cycle (TCA cycle) / Glyoxylate and dicarboxylate metabolism EC:4.2.1.4 | Citrate <-> H2O + Cis-Aconitate | mitochondrion | - | Aco2 or Aco1 | -
Acyl-CoA Oxidase | Ubiquinone-10 + Butanoyl Coenzyme A -> Crotonoyl Coenzyme A + Ubiquinol-10 | mitochondrion | - | Acox3 or Acox1 | -
(5-Glutamyl)-peptide:amino-acid 5-glutamyltransferase Cyanoamino acid metabolism EC:2.3.2.2 | H+ + L-Glutamate + L-3-Cyanoalanine -> H2O + Gamma-Glutamyl-Beta-Cyanoalanine | extracellular | 2.3.2.2 | Ggt5 or Ggt1 or Ggt7 or Ggt6 or ((Ggt5 or Ggt1 or Ggt7 or Ggt6) and Ggt1) | -
EC:1.1.1.42 | NAD+ + Isocitric Acid <-> H+ + NADH + Oxalosuccinate | mitochondrion | - | (Idh3g and Idh3b and Idh3a) or Idh1 or Idh2 | -
Oxalosuccinate:NADP+ oxidoreductase (decarboxylating) Citrate cycle (TCA cycle) EC:1.1.1.42 | H+ + Oxalosuccinate -> 2-Oxoglutarate + CO2 | mitochondrion | 1.1.1.42 | (Idh3g and Idh3b and Idh3a) or Idh1 or Idh2 | -
Lactose 6-phosphate galactohydrolase Galactose metabolism EC:3.2.1.23 | H2O + Lactose-6P -> Orthophosphate + Lactose | extracellular | - | Glb1 | -
R group phosphotase 2 | ATP + CoA + R Total 2 Position -> Diphosphate + AMP + R Total 2 Coenzyme A | cytoplasm | - | - | -
ATP:Sedoheptulose 7-phosphate 1-phosphotransferase EC:2.7.1.11 | ATP + Sedoheptulose 7-Phosphate <-> H+ + ADP + Sedoheptulose 1,7-Bisphosphate | cytoplasm | - | Pfkl | -
Sedoheptulose 1,7-bisphosphate D-glyceraldehyde-3-phosphate-lyase Carbon fixation EC:4.1.2.13 | Sedoheptulose 1,7-Bisphosphate <-> Dihydroxyacetone Phosphate + D-Erythrose 4-Phosphate | cytoplasm | - | Aldoc or Aldob or Aldoa | -
UTP:Sedoheptulose 7-phosphate 1-phosphotransferase EC:2.7.1.11 | Uridine-5'-TrIphosphate + Sedoheptulose 7-Phosphate <-> H+ + Uridine Diphosphate + Sedoheptulose 1,7-Bisphosphate | cytoplasm | - | Pfkl | -
3-Methoxy-4-hydroxyphenylglycolaldehyde:NAD+ oxidoreductase Tyrosine metabolism EC:1.2.1.5 | NAD+ + H2O + 3-Methoxy-4-Hydroxyphenylglycolaldehyde <-> 2 H+ + NADH + 3-Methoxy-4-Hydroxymandelate | mitochondrion | 1.2.1.5 | Aldh3b1 or Aldh3a1 or Aldh3b3 or Aldh3b2 or Aldh1a3 | -
3-Methoxy-4-hydroxyphenylacetaldehyde:NADP+ oxidoreductase Tyrosine metabolism EC:1.2.1.5 | H2O + NADP+ + (4-Hydroxy-3-Methoxyphenyl)Acetaldehyde -> 2 H+ + NADPH + Homovanillate | mitochondrion | - | Aldh3b1 or Aldh3a1 or Aldh3b3 or Aldh3b2 or Aldh1a3 | -
3-Methoxy-4-hydroxyphenylacetaldehyde:NAD+ oxidoreductase Tyrosine metabolism EC:1.2.1.5 | NAD+ + H2O + (4-Hydroxy-3-Methoxyphenyl)Acetaldehyde <-> 2 H+ + NADH + Homovanillate | mitochondrion | 1.2.1.5 | Aldh3b1 or Aldh3a1 or Aldh3b3 or Aldh3b2 or Aldh1a3 | -
Isocitrate:NADP+ oxidoreductase (decarboxylating) Citrate cycle (TCA cycle) EC:1.1.1.42 | NADP+ + Isocitric Acid <-> H+ + NADPH + Oxalosuccinate | cytoplasm | 1.1.1.42 | Idh1 or Idh2 | -
Oxalosuccinate:NADP+ oxidoreductase (decarboxylating) Citrate cycle (TCA cycle) EC:1.1.1.42 | H+ + Oxalosuccinate -> CO2 + 2-Oxoglutarate | cytoplasm | 1.1.1.42 | Idh1 | -
Hydroxysteroid (17-Beta) Dehydrogenase 7 | 3 H+ + NADP+ + 3-Keto-4-Methylzymosterol <-> NADPH + 4Alpha-Methylzymosterol | endoplasmic Reticulum | - | Hsd17b7 | -
4-methyl-2-oxopentanoate:[dihydrolipoyllysine-residue (2-methylpropanoyl)transferase] lipoyllysine 2-oxidoreductase (decarboxylating, acceptor-2-methylpropanoylating) EC:1.2.4.4 | H+ + Lipoamide + 4-Methyl-2-Oxopentanoate -> CO2 + S-(3-Methylbutanoyl)-Dihydrolipoamide | mitochondrion | 1.2.4.4 | Bckdha and Bckdhb and Tmem91 | -
3-methylbutanoyl-CoA:enzyme N6-(dihydrolipoyl)lysine S-(3-methylbutanoyl)transferase Valine, leucine and isoleucine degradation EC:2.3.1.168 | CoA + S-(3-Methylbutanoyl)-Dihydrolipoamide -> Isovaleryl Coenzyme A + Dihydrolipoamide | mitochondrion | 2.3.1.168 | Dbt | -
(S)-3-Hydroxyhexadecanoyl Coenzyme A Hydro-Lyase | H2O + Trans-Hexadec-2-Enoyl Coenzyme A -> 3S-Hydroxyhexadecanoyl Coenzyme A | mitochondrion | - | Hadha and Ehhadh and Echs1 | -
3-Methoxy-4-hydroxyphenylglycolaldehyde:NADP+ oxidoreductase Tyrosine metabolism EC:1.2.1.5 | H2O + NADP+ + 3-Methoxy-4-Hydroxyphenylglycolaldehyde -> 2 H+ + NADPH + 3-Methoxy-4-Hydroxymandelate | mitochondrion | 1.2.1.5 | Aldh3b1 or Aldh3a1 or Aldh3b3 or Aldh3b2 or Aldh1a3 | -
3,4-Dihydroxymandelaldehyde:NAD+ oxidoreductase Tyrosine metabolism EC:1.2.1.5 | NAD+ + H2O + 3,4-Dihydroxymandelaldehyde <-> 2 H+ + NADH + 3,4-Dihydroxymandelate | mitochondrion | 1.2.1.5 | Aldh3b1 or Aldh3a1 or Aldh3b3 or Aldh3b2 or Aldh1a3 | -
2-Oxoadipate:lipoamde 2-oxidoreductase(decarboxylating and acceptor-succinylating) Lysine degradation EC:1.2.4.2 | H+ + 2-Oxoadipate + Lipoamide -> CO2 + S-Glutaryldihydrolipoamide | mitochondrion | 1.2.4.2 | Ogdh | -
Glutaryl-CoA:dihydrolipoamide S-succinyltransferase Lysine degradation EC:2.3.1.61 | CoA + S-Glutaryldihydrolipoamide -> Glutaryl Coenzyme A + Dihydrolipoamide | mitochondrion | 2.3.1.61 | Dlst | -
Citrate oxaloacetate-lyase ((pro-3S)-CH2COO- -->acetate) Citrate cycle (TCA cycle) EC:4.1.3.6 | Citrate -> Oxaloacetate + Acetate | mitochondrion | 4.1.3.6 | - | -
(S)-3-Methyl-2-oxopentanoate:[dihydrolipoyllysine-residue (2-methylpropanoyl)transferase] lipoyllysine 2-oxidoreductase (decarboxylating, acceptor-2-methylpropanoylating) EC:1.2.4.4 | H+ + Lipoamide + 3-Methyl-2-Oxopentanoate -> CO2 + S-(2-Methylbutanoyl)-Dihydrolipoamide | mitochondrion | 1.2.4.4 | Bckdha and Bckdhb and Tmem91 | -
(S)-2-methylbutanoyl-CoA:enzyme N6-(dihydrolipoyl)lysine S-(2-methylbutanoyl)transferase Valine, leucine and isoleucine degradation EC:2.3.1.168 | CoA + S-(2-Methylbutanoyl)-Dihydrolipoamide -> Dihydrolipoamide + 2-Methylbutanoyl Coenzyme A | mitochondrion | 2.3.1.168 | Dbt | -
Alcohol dehydrogenase (methanol) | NAD+ + Methanol <-> H+ + NADH + Formaldehyde | cytoplasm | 1.1.1.244 | Adh1 or Adh7 or Adh6b or Adh5 or Adh4 or Adhfe1 or Ptgr3 | -
S-(hydroxymethyl)glutathione synthase Methane metabolism EC:4.4.1.22 | Reduced Glutathione + Formaldehyde <-> Hydroxymethylglutathione | cytoplasm | - | - | -
S-(hydroxymethyl)glutathione dehydrogenase Methane metabolism EC:1.1.1.284 | NAD+ + Hydroxymethylglutathione <-> H+ + NADH + S-Formylglutathionate | cytoplasm | - | Adh5 | -
Fldact | 5,6,7,8-Tetrahydrofolate + Formaldehyde -> H2O + 5,10-Methylenetetrahydrofolate | cytoplasm | - | - | -
Isocitrate:NADP+ oxidoreductase (decarboxylating) Citrate cycle (TCA cycle) EC:1.1.1.42 | NADP+ + Isocitric Acid -> H+ + NADPH + Oxalosuccinate | mitochondrion | 1.1.1.42 | Idh1 or Idh2 | -
Phenylacetaldehyde:NAD+ oxidoreductase Phenylalanine metabolism / Styrene degradation EC:1.2.1.5 EC:1.2.1.39 | NAD+ + H2O + Phenylacetaldehyde -> 2 H+ + NADH + Phenylacetate | mitochondrion | 1.2.1.39, 1.2.1.5 | Aldh3b1 or Aldh3a1 or Aldh3b3 or Aldh3b2 or Aldh1a3 | -
(S)-Methylmalonate semialdehyde:NAD+ oxidoreductase Valine, leucine and isoleucine degradation EC:1.2.1.3 | H2O + NAD+ + 2-Methyl-3-Oxopropanoate <-> 2 H+ + NADH + Methylmalonate | cytoplasm | 1.2.1.3 | Aldh3a2 or Aldh2 or Aldh1b1 or Aldh9a1 or Aldh7a1 | -
Cyanide sulfurtransferase, mitochondrial | Thiosulfate + Hydrogen Cyanide <-> H+ + Sulfite + Thiocyanate | mitochondrion | 2.8.1.1 | Tst | -
Peroxidase (multiple substrates) | Hydrogen Peroxide + Methanol -> 2 H2O + Formaldehyde | cytoplasm | 1.11.1.21, 1.11.1.6, 1.11.1.7 | Epx or Prdx6 | -
Isocitrate:NADP+ oxidoreductase (decarboxylating) Citrate cycle (TCA cycle) EC:1.1.1.42 | NADP+ + Isocitric Acid <-> H+ + NADPH + Oxalosuccinate | peroxisome | 1.1.1.42 | Idh1 or Idh2 | -
Oxalosuccinate:NADP+ oxidoreductase (decarboxylating) Citrate cycle (TCA cycle) EC:1.1.1.42 | H+ + Oxalosuccinate -> 2-Oxoglutarate + CO2 | peroxisome | 1.1.1.42 | Idh1 or Idh2 | -
Amylo-1,6-glucosidase, 4-alpha-glucanotransferase EC:3.2.1.33 | D-Glucose + Glycogen, Structure 3 (Glycogenin-7[1,4-Glc]) -> H2O + Glycogenin-G7G1 | cytoplasm | - | Agl | -
Amylo-1,6-glucosidase, 4-alpha-glucanotransferase EC:2.4.1.25 | Glycogenin-G7G1 -> Phosphorylase-Limit Dextrin (Glycogenin-1,6{4[1,4-Glc], 4[1,4-Glc]}) | cytoplasm | - | Agl | -
Pyruvate:[dihydrolipoyllysine-residue acetyltransferase]-lipoyllysine 2-oxidoreductase (decarboxylating, acceptor-acetylating) EC:1.2.4.1 | H+ + Pyruvate + Lipoamide -> CO2 + S-Acetyldihydrolipoamide | mitochondrion | 1.2.4.1 | (Pdha1 and Pdhb) or Pdha2 | -
Acetyl-CoA:enzyme N6-(dihydrolipoyl)lysine S-acetyltransferase Glycolysis / Gluconeogenesis / Alanine and aspartate metabolism / Pyruvate metabolism EC:2.3.1.12 | CoA + S-Acetyldihydrolipoamide -> Acetyl Coenzyme A + Dihydrolipoamide | mitochondrion | 2.3.1.12, 2.3.1.168 | Dlat | -
Fe(II):oxygen oxidoreductase Porphyrin and chlorophyll metabolism EC:1.16.3.1 | 4 H+ + 4 Iron (Fe2+) + Oxygen -> 2 H2O + 4 Iron (Fe3+) | extracellular | 1.16.3.1 | Cp or (Ftl1 and Fth1 and Cp) or Ftmt | -
ITP:D-Tagatose 6-phosphate 1-phosphotransferase Galactose metabolism EC:2.7.1.11 | Iinosine-5'-Triphosphate + D-Tagatofuranose 6-Phosphate <-> H+ + Inosine-5'-Diphosphate + D-Tagatofuranose 1,6-Bisphosphate | cytoplasm | - | Pfkl | -
CTP:D-Tagatose 6-phosphate 1-phosphotransferase Galactose metabolism EC:2.7.1.11 | Cytidine-5'-Triphosphate + D-Tagatofuranose 6-Phosphate <-> H+ + Cytidine-5'-DIphosphate + D-Tagatofuranose 1,6-Bisphosphate | cytoplasm | - | Pfkl | -
Thioredoxin (ubiquinone 10) reductase (NADPH) | H+ + NADPH + Ubiquinone-10 -> NADP+ + Ubiquinol-10 | cytoplasm | - | Txnrd1 | -
3,4-Dihydroxymandelaldehyde:NADP+ oxidoreductase Tyrosine metabolism EC:1.2.1.5 | H2O + NADP+ + 3,4-Dihydroxymandelaldehyde -> 2 H+ + NADPH + 3,4-Dihydroxymandelate | mitochondrion | 1.2.1.5 | Aldh3b1 or Aldh3a1 or Aldh3b3 or Aldh3b2 or Aldh1a3 | -
Inorganic diphosphatase, nuclear | H2O + Diphosphate -> H+ + 2 Orthophosphate | nucleus | 3.6.1.1 | - | -
Methylsterol Monooxygenase | H+ + NADPH + 2 Oxygen + 14-Demethyllanosterol -> 2 H2O + NADP+ + 4Alpha-Methylzymosterol-4-Carboxylate | endoplasmic Reticulum | - | - | -
Oxaloacetate decarboxylase | H+ + Oxaloacetate -> CO2 + Pyruvate | cytoplasm | 1.1.1.38, 1.1.1.40, 4.1.1.3 | - | -
Thioredoxin (ubiquinone 10) reductase (NADH) | H+ + NADH + Ubiquinone-10 -> NAD+ + Ubiquinol-10 | cytoplasm | - | Txnrd1 | -
3-methyl-2-oxobutanoate:[dihydrolipoyllysine-residue (2-methylpropanoyl)transferase] lipoyllysine 2-oxidoreductase (decarboxylating, acceptor-2-methylpropanoylating) EC:1.2.4.4 | H+ + Lipoamide + 3-Methyl-2-Oxobutanoate -> CO2 + S-(2-Methylpropanoyl)-Dihydrolipoamide | mitochondrion | 1.2.4.4 | Bckdha and Bckdhb and Tmem91 | -
Glycerone phosphate phosphohydrolase (alkaline optimum) EC:3.1.3.1 | H2O + Dihydroxyacetone Phosphate <-> Orthophosphate + Glycerone | extracellular | 3.1.3.1, 3.1.3.2 | Alpl | -
Catalase A  peroxisomal | 2 Hydrogen Peroxide -> Oxygen + 2 H2O | peroxisome | 1.11.1.21, 1.11.1.6 | Cat | -
Succinyl Coenzyme A:Glycine C-Succinyl-Transferase (Decarboxylating) | Succinyl Coenzyme A + Glycine <-> CoA + 2-Amino-3-Oxoadipate | mitochondrion | - | Alas1 or Alas2 | -
Succinyl Coenzyme A:Glycine C-Succinyl-Transferase (Decarboxylating) | H+ + 2-Amino-3-Oxoadipate <-> CO2 + 5-Amino-4-Oxopentanoate | mitochondrion | - | Alas1 or Alas2 | -
EC:2.3.1.26 | Cholesterol + Octadecenoyl Coenzyme A (N-C18:1 Coenzyme A) -> CoA + Cholest-5-En-3B-Yl (9Z-Octadecenoate) | endoplasmic Reticulum | - | Soat1 or Soat2 | -
EC:3.1.1.13 | H2O + Cholest-5-En-3B-Yl (9Z-Octadecenoate) -> H+ + Cholesterol + Octadecenoate (N-C18:1) | endoplasmic Reticulum | - | Lipa or Cel | -
EC:2.3.1.26 | Cholesterol + Gamma-Linolenoyl Coenzyme A -> CoA + Cholesterol-Ester-Gamma-Lin | endoplasmic Reticulum | - | Soat1 or Soat2 | -
EC:3.1.1.13 | H2O + Cholesterol-Ester-Gamma-Lin -> H+ + Cholesterol + Gamma-Linolenate | endoplasmic Reticulum | - | Lipa or Cel | -
EC:2.3.1.26 | Cholesterol + Arachidonoyl Coenzyme A -> CoA + Cholest-5-En-3Beta-Yl (5Z,8Z,11Z,14Z-Eicosatetraenoate) | endoplasmic Reticulum | - | Soat1 or Soat2 | -
EC:3.1.1.13 | H2O + Cholest-5-En-3Beta-Yl (5Z,8Z,11Z,14Z-Eicosatetraenoate) -> H+ + Cholesterol + Arachidonate | endoplasmic Reticulum | - | Lipa or Cel | -
EC:2.3.1.26 | Cholesterol + Trans-Hexadec-2-Enoyl Coenzyme A -> CoA + Cholest-5-En-3Beta-Yl (9Z-Hexadecenoate) | endoplasmic Reticulum | - | Soat1 or Soat2 | -
EC:3.1.1.13 | H2O + Cholest-5-En-3Beta-Yl (9Z-Hexadecenoate) -> H+ + Cholesterol + Hexadecenoate (N-C16:1) | endoplasmic Reticulum | - | Lipa or Cel | -
EC:2.3.1.26 | Cholesterol + Gamma-Linolenoyl Coenzyme A -> CoA + Cholest-5-En-3Beta-Yl (9Z,12Z,15Z-Octadecatrienoate) | endoplasmic Reticulum | - | Soat1 or Soat2 | -
EC:3.1.1.13 | H2O + Cholest-5-En-3Beta-Yl (9Z,12Z,15Z-Octadecatrienoate) -> H+ + Cholesterol + Alpha-Linolenate | endoplasmic Reticulum | - | Lipa or Cel | -
EC:2.3.1.26 | Cholesterol + Palmitoyl Coenzyme A (N-C16:0 Coenzyme A) -> CoA + Cholest-5-En-3Beta-Yl Hexadecanoate | endoplasmic Reticulum | - | Soat1 or Soat2 | -
EC:3.1.1.13 | H2O + Cholest-5-En-3Beta-Yl Hexadecanoate -> H+ + Cholesterol + Hexadecanoate (N-C16:0) | endoplasmic Reticulum | - | Lipa or Cel | -
Sterol O-Acyltransferase | Cholesterol + Stearoyl Coenzyme A (N-C18:0 Coenzyme A) -> CoA + Cholest-5-En-3Beta-Yl Octadecanoate | endoplasmic Reticulum | - | Soat1 or Soat2 | -
Sterol Esterase | H2O + Cholest-5-En-3Beta-Yl Octadecanoate -> H+ + Cholesterol + Octadecanoate (N-C18:0) | endoplasmic Reticulum | - | Lipa or Cel | -
EC:2.3.1.26 | Cholesterol + Linoleic Coenzyme A -> CoA + Cholest-5-En-3Beta-Yl (9Z,12Z-Octadecadienoate) | endoplasmic Reticulum | - | Soat1 or Soat2 | -
EC:3.1.1.13 | H2O + Cholest-5-En-3Beta-Yl (9Z,12Z-Octadecadienoate) -> H+ + Cholesterol + Linoleate | endoplasmic Reticulum | - | Lipa or Cel | -
NADH:Ferricytochrome-B5 Oxidoreductase | NADH + 2 Ferricytochrome B5 -> H+ + NAD+ + 2 Ferrocytochrome B5 | cytoplasm | - | Cyb5r3 or Cyb5r1 or Cyb5r2 | -
Steroyl Coenzyme A, Hydrogen-Donor:Oxygen Oxidoreductase Polyunsaturated Fatty Acid Biosynthesis | 2 H+ + Oxygen + Palmitoyl Coenzyme A (N-C16:0 Coenzyme A) + 2 Ferrocytochrome B5 -> 2 H2O + Palmitoleyl Coenzyme A + 2 Ferricytochrome B5 | cytoplasm | - | Scd1 | -
Steroyl Coenzyme A, Hydrogen-Donor:Oxygen Oxidoreductase Polyunsaturated Fatty Acid Biosynthesis | 2 H+ + Oxygen + Stearoyl Coenzyme A (N-C18:0 Coenzyme A) + 2 Ferrocytochrome B5 -> 2 H2O + Octadecenoyl Coenzyme A (N-C18:1 Coenzyme A) + 2 Ferricytochrome B5 | cytoplasm | - | Scd1 | -
Alpha-Aminobutyryl Histidine Hydrolase | H+ + H2O + Homocarnosine -> L-Histidine + 4-Aminobutanoate | cytoplasm | - | - | -
L-Histidine:4-Aminobutanoate Ligase (AMP-Forming) | ATP + L-Histidine + 4-Aminobutanoate -> 2 H+ + Diphosphate + AMP + Homocarnosine | cytoplasm | - | Carns1 | -
Glucuronosyltransferase | Uridine-5'-Diphosphate-Glucuronate + 3'-Carboxy-Alpha-Chromanol -> Uridine Diphosphate + Alpha-Cehc-Glucuronide | cytoplasm | - | Ugt1a1 | -
Beta-Glucuronidase | H2O + Alpha-Cehc-Glucuronide <-> H+ + D-Glucuronate + 3'-Carboxy-Alpha-Chromanol | cytoplasm | - | Kl | -
Gulonate dehydrogenase | H+ + NADPH + D-Glucuronate <-> NADP+ + L-Gulonate | cytoplasm | 1.1.1.19, 1.1.1.2 | Akr1a1 | -
Beta-Glucuronidase | H2O + Gama-Cehc-Glucuronide <-> H+ + D-Glucuronate + Gama-Carboxyethyl-Hydroxychroman | cytoplasm | - | Kl | -
Glucuronosyltransferase | Uridine-5'-Diphosphate-Glucuronate + Gama-Carboxyethyl-Hydroxychroman -> Uridine Diphosphate + Gama-Cehc-Glucuronide | cytoplasm | - | Ugt1a1 | -
Boundary reactions, extracellular, both ways: 1-Phosphatidyl-1D-Myo-Inositol; Galactosyl Glucosyl Ceramide.

Subsystem: Miscellaneous